Organism: Homo sapiens
Category: Metabolite Pathway / Metabolic

Description:
A triglyceride (TG, triacylglycerol, TAG, or triacylglyceride) is an ester derived from glycerol and three fatty acids. Triglycerides are the main constituents of body fat in humans and other animals, as well as vegetable fat. They are also present in the blood to enable the bidirectional transference of adipose fat and blood glucose from the liver, and are a major component of human skin oils. (Wikipedia) De novo biosynthesis of triglycerides is also known as the phosphatidic acid pathway, and it is mainly associated with the liver and adipose tissue. All membrane-localized enzymes are coloured dark green in the image. First, dihydroxyacetone phosphate (or glycerone phosphate) from glycolysis is used by the cytosolic enzyme glycerol-3-phosphate dehydrogenase [NAD(+)] to synthesize sn-glycerol 3-phosphate. Second, the mitochondrial outer membrane enzyme glycerol-3-phosphate acyltransferase esterifies an acyl-group to the sn-1 position of sn-glycerol 3-phosphate to form 1-acyl-sn-glycerol 3-phosphate (lysophosphatidic acid or LPA). The next three steps are localized to the endoplasmic reticulum membrane. The enzyme 1-acyl-sn-glycerol-3-phosphate acyltransferase converts LPA into phosphatidic acid (1,2-diacyl-sn-glycerol 3-phosphate) by esterifying an acyl-group to the sn-2 position of the glycerol backbone. Next, magnesium-dependent phosphatidate phosphatase catalyzes the conversion of phosphatidic acid into diacylglycerol. Last, the enzyme diacylglycerol O-acyltransferase synthesizes triacylglycerol from diacylglycerol and a fatty acyl-CoA.

Proteins:
Glycerol-3-phosphate acyltransferase 1, mitochondrial (GPAM, Q9HCL2); Glycerol-3-phosphate dehydrogenase [NAD(+)], cytoplasmic (GPD1, P21695); 1-acyl-sn-glycerol-3-phosphate acyltransferase alpha (AGPAT1, Q99943); Diacylglycerol O-acyltransferase 1 (DGAT1, O75907); Phosphatidate phosphatase LPIN1 (LPIN1, Q14693)

Metabolites:
Coenzyme A; DG(15:0/14:1(9Z)/0:0); Dihydroxyacetone phosphate; Glycerol 3-phosphate; Hydrogen Ion; LPA(15:0/0:0); Myristoleoyl-CoA; NAD; NADH; Osbondoyl-CoA; PA(15:0/14:1(9Z)); Pentadecanoyl-CoA; Phosphate; TG(15:0/14:1(9Z)/22:5(4Z,7Z,10Z,13Z,16Z)); Water

Reactions and transport:
1. NADH + Dihydroxyacetone phosphate + Hydrogen Ion => NAD + Glycerol 3-phosphate; catalyst: Glycerol-3-phosphate dehydrogenase [NAD(+)], cytoplasmic (GPD1)
2. Pentadecanoyl-CoA + Glycerol 3-phosphate => Coenzyme A + LPA(15:0/0:0); catalyst: Glycerol-3-phosphate acyltransferase 1, mitochondrial (GPAM)
3. Myristoleoyl-CoA + LPA(15:0/0:0) => Coenzyme A + PA(15:0/14:1(9Z)); catalyst: 1-acyl-sn-glycerol-3-phosphate acyltransferase alpha (AGPAT1)
4. PA(15:0/14:1(9Z)) + Water => Phosphate + DG(15:0/14:1(9Z)/0:0); catalyst: Phosphatidate phosphatase LPIN1 (LPIN1)
5. Osbondoyl-CoA + DG(15:0/14:1(9Z)/0:0) => Coenzyme A + TG(15:0/14:1(9Z)/22:5(4Z,7Z,10Z,13Z,16Z)); catalyst: Diacylglycerol O-acyltransferase 1 (DGAT1)

Linked pathways:
Glycolysis via Dihydroxyacetone phosphate

References:
PMID 18238778, PMID 21873652, PMID 16214399, PMID 8944226, PMID 24549054, PMID 7772607, PMID 14702039, PMID 17974005

Pathway: De Novo Triacylglycerol Biosynthesis TG(15:0/14:1(9Z)/22:5(4Z,7Z,10Z,13Z,16Z)) (SMP0017120, PW017995)